Pathway: Teichoic acid biosynthesis - Bacillus cereus AH820
KEGG pathway bcu00552
Organism: Bacillus cereus AH820 (Prokaryotes > Bacteria > Bacilli > Bacillus)
Projected from a reference pathway through KEGG orthologs, so not all of it need apply to this organism.
Class: Metabolism > Glycan biosynthesis and metabolism

Reactions
- di-trans,poly-cis-Undecaprenyl diphosphate => di-trans,poly-cis-Undecaprenyl phosphate. di-trans,poly-cis-Undecaprenyl diphosphate + H2O <=> di-trans,poly-cis-Undecaprenyl phosphate + Orthophosphate (R05627, EC 3.6.1.27). Catalysed by undecaprenyl-diphosphatase: bacA1 (BCAH820_0313), BCAH820_0738, bacA2 (BCAH820_1474), BCAH820_2717; undecaprenyl-diphosphatase: BCAH820_2523, BCAH820_2665.
- D-Alanine + (DAG)1 (Glc)2 (GlcNAc)1 (Gro)2 (*)1 (P)2 => (Ala)1 (DAG)1 (Glc)2 (GlcNAc)1 (Gro)2 (*)1 (P)2. ATP + D-Alanine + G13185 <=> AMP + Diphosphate + G13186 (R12812, EC 6.1.1.13). Catalysed by D-alanine--poly(phosphoribitol) ligase subunit 1: dltA (BCAH820_1461); membrane protein involved in D-alanine export: dltB (BCAH820_1460); D-alanine transfer protein: dltD (BCAH820_1458), dltD2 (BCAH820_2852); D-alanine--poly(phosphoribitol) ligase subunit 2: dltC (BCAH820_1459).
- D-Alanine + (DAG)1 (Gal)2 (Glc)1 (Gro)2 (*)1 (P)2 => (Ala)1 (DAG)1 (Gal)2 (Glc)1 (Gro)2 (*)1 (P)2. ATP + D-Alanine + G13192 <=> AMP + Diphosphate + G13193 (R12904, EC 6.1.1.13). Catalysed by D-alanine--poly(phosphoribitol) ligase subunit 1: dltA; membrane protein involved in D-alanine export: dltB; D-alanine transfer protein: dltD, dltD2; D-alanine--poly(phosphoribitol) ligase subunit 2: dltC.
- UDP-N-acetyl-D-glucosamine + di-trans,poly-cis-Undecaprenyl phosphate => N-Acetyl-alpha-D-glucosaminyl-diphospho-ditrans,octacis-undecaprenol. UDP-N-acetyl-D-glucosamine + di-trans,poly-cis-Undecaprenyl phosphate <=> N-Acetyl-alpha-D-glucosaminyl-diphospho-ditrans,octacis-undecaprenol + UMP (R12859, EC 2.7.8.33). Catalysed by UDP-GlcNAc:undecaprenyl-phosphate/decaprenyl-phosphate GlcNAc-1-phosphate transferase: BCAH820_5291.
- N-Acetyl-alpha-D-glucosaminyl-diphospho-ditrans,octacis-undecaprenol + UDP-N-acetyl-D-mannosamine => N-Acetyl-beta-D-mannosaminyl-(1->4)-N-acetyl-alpha-D-glucosaminyl-diphospho-ditrans,octacis-undecaprenol. UDP-N-acetyl-D-mannosamine + N-Acetyl-alpha-D-glucosaminyl-diphospho-ditrans,octacis-undecaprenol <=> N-Acetyl-beta-D-mannosaminyl-(1->4)-N-acetyl-alpha-D-glucosaminyl-diphospho-ditrans,octacis-undecaprenol + UDP (R06129, EC 2.4.1.187). Catalysed by N-acetylglucosaminyldiphosphoundecaprenol N-acetyl-beta-D-mannosaminyltransferase: BCAH820_2873, BCAH820_5515.
- D-Alanine + alpha-Glycosylated WTA => (Ala)1 (Glc)1 (GlcNAc)1 (Gro)2 (ManNAc)1 (*)1 (P)2 (PP-Und)1. ATP + D-Alanine + alpha-Glycosylated WTA <=> AMP + Diphosphate + G13180 (R12863, EC 6.1.1.13). Catalysed by D-alanine--poly(phosphoribitol) ligase subunit 1: dltA; membrane protein involved in D-alanine export: dltB; D-alanine transfer protein: dltD, dltD2; D-alanine--poly(phosphoribitol) ligase subunit 2: dltC.
- D-Alanine + beta-Glycosylated WTA => (Ala)1 (Glc)1 (GlcNAc)1 (Gro)1 (ManNAc)1 (Rib-ol)2 (*)1 (P)3 (PP-Und)1. ATP + D-Alanine + beta-Glycosylated WTA <=> AMP + Diphosphate + G13171 (R12867, EC 6.1.1.13). Catalysed by D-alanine--poly(phosphoribitol) ligase subunit 1: dltA; membrane protein involved in D-alanine export: dltB; D-alanine transfer protein: dltD, dltD2; D-alanine--poly(phosphoribitol) ligase subunit 2: dltC.
- D-Alanine + alpha-O-GlcNAcylated WTA => (Ala)1 (GlcNAc)2 (Gro)2 (ManNAc)1 (Rib-ol)1 (*)1 (P)3 (PP-Und)1. ATP + D-Alanine + alpha-O-GlcNAcylated WTA <=> AMP + Diphosphate + G13175 (R12871, EC 6.1.1.13). Catalysed by D-alanine--poly(phosphoribitol) ligase subunit 1: dltA; membrane protein involved in D-alanine export: dltB; D-alanine transfer protein: dltD, dltD2; D-alanine--poly(phosphoribitol) ligase subunit 2: dltC.
- D-Alanine + beta-O-GlcNAcylated WTA => (Ala)1 (GlcNAc)2 (Gro)2 (ManNAc)1 (Rib-ol)1 (*)1 (P)3 (PP-Und)1. ATP + D-Alanine + beta-O-GlcNAcylated WTA <=> AMP + Diphosphate + G13177 (R12873, EC 6.1.1.13). Catalysed by D-alanine--poly(phosphoribitol) ligase subunit 1: dltA; membrane protein involved in D-alanine export: dltB; D-alanine transfer protein: dltD, dltD2; D-alanine--poly(phosphoribitol) ligase subunit 2: dltC.
- D-Alanine + (GlcNAc)2 (Gro)2 (ManNAc)1 (Rib-ol)1 (*)1 (P)3 (PP-Und)1 => (Ala)1 (GlcNAc)2 (Gro)2 (ManNAc)1 (Rib-ol)1 (*)1 (P)3 (PP-Und)1. ATP + D-Alanine + G13178 <=> AMP + Diphosphate + G13179 (R12875, EC 6.1.1.13). Catalysed by D-alanine--poly(phosphoribitol) ligase subunit 1: dltA; membrane protein involved in D-alanine export: dltB; D-alanine transfer protein: dltD, dltD2; D-alanine--poly(phosphoribitol) ligase subunit 2: dltC.
- UDP-D-glucose + 1,2-Diacyl-sn-glycerol => beta-Glc-DAG. UDP-D-glucose + 1,2-Diacyl-sn-glycerol <=> UDP + beta-Glc-DAG (R12898, EC 2.4.1.315). Catalysed by processive 1,2-diacylglycerol beta-glucosyltransferase: BCAH820_0492.
- UDP-D-glucose + beta-Glc-DAG => Glc2-DAG. UDP-D-glucose + beta-Glc-DAG <=> UDP + Glc2-DAG (R12899, EC 2.4.1.315). Catalysed by processive 1,2-diacylglycerol beta-glucosyltransferase: BCAH820_0492.
- Phosphatidylglycerol + Glc2-DAG => GroP-Glc2DAG. Phosphatidylglycerol + Glc2-DAG <=> 1,2-Diacyl-sn-glycerol + GroP-Glc2DAG (R12900, EC 2.7.8.20). Catalysed by lipoteichoic acid synthase: BCAH820_1508, BCAH820_2946, BCAH820_3776, BCAH820_5321.
- Phosphatidylglycerol + GroP-Glc2DAG => Polyglycerolphosphate lipoteichoic acid. n Phosphatidylglycerol + GroP-Glc2DAG <=> n 1,2-Diacyl-sn-glycerol + Polyglycerolphosphate lipoteichoic acid (R12901). Catalysed by lipoteichoic acid synthase: BCAH820_1508, BCAH820_2946, BCAH820_3776, BCAH820_5321.
- Phosphatidylglycerol + GroP-Gal-Glc-DAG => Polyglycerolphosphate lipoteichoic acid. n Phosphatidylglycerol + GroP-Gal-Glc-DAG <=> n 1,2-Diacyl-sn-glycerol + Polyglycerolphosphate lipoteichoic acid (R12813). Catalysed by lipoteichoic acid synthase: BCAH820_1508, BCAH820_2946, BCAH820_3776, BCAH820_5321.

Other genes on the map
- BCAH820_0661: transcription antiterminator, LytR family [K01005; EC 2.7.8.-]
- BCAH820_0878: transcription antiterminator, LytR family [K01005; EC 2.7.8.-]
- BCAH820_2008: transcription antiterminator, LytR family [K01005; EC 2.7.8.-]
- BCAH820_3598: transcription antiterminator, LytR family [K01005; EC 2.7.8.-]
- BCAH820_5288: transcription antiterminator, LytR family [K01005; EC 2.7.8.-]
- BCAH820_5355: membrane-bound protein LytR [K01005; EC 2.7.8.-]
